One subsystem of SRR9220141.asm1 (Gibbons-Lab/2021_microbiome_course_data), a genome-scale metabolic model of an organism or community that the file does not name: 26 reactions and 41 genes.
The model file names no subsystems; reactions are grouped by the subsystem or pathway that their identifiers have in BiGG, VMH, KEGG or MetaCyc, so a group may be only a fragment of its pathway.

reaction | equation | compartment | EC | gene rule | PMID
6-phospho-beta-glucosidase | H2O + Salicin 6-phosphate <-> 2-(Hydroxymethyl)phenol + D-Glucose 6-phosphate | cytosol | 3.2.1.86 | k141_8_15 | -
Glucose-6-phosphate phosphatase | D-Glucose 6-phosphate + H2O -> D-Glucose + Phosphate | cytosol | 3.1.3.58, 3.1.3.9 | k141_20_47 or k141_25_63 | -
Aldose 1-epimerase (glucose) | D-Glucose (glc__bD_c) <-> D-Glucose (glc__D_c) | cytosol | - | k141_6_21 | -
GalMr_2 | Alpha D-glucose <-> D-Glucose | cytosol | - | k141_42_42 | -
Hexokinase (D-glucose:ATP) | ATP + D-Glucose -> ADP + D-Glucose 6-phosphate + H+ | cytosol | 2.7.1.1, 2.7.1.2 | k141_121_2 or k141_33_6 | -
Glucose-6-phosphate isomerase | D-Glucose 6-phosphate <-> D-Fructose 6-phosphate | cytosol | 5.3.1.9 | k141_139_2 | -
Glucose 6 phosphate isomerase | Beta D glucose 6 phosphate <-> D-Fructose 6-phosphate | cytosol | 5.3.1.9 | k141_139_2 | -
Phosphofructokinase | ATP + D-Fructose 6-phosphate -> ADP + D-Fructose 1,6-bisphosphate + H+ | cytosol | 2.7.1.11 | k141_34_2 | -
Fructose-bisphosphate aldolase | D-Fructose 1,6-bisphosphate <-> Dihydroxyacetone phosphate + Glyceraldehyde 3-phosphate | cytosol | 4.1.2.13 | k141_182_1 or k141_28_6 or k141_65_10 | -
Triose-phosphate isomerase | Dihydroxyacetone phosphate <-> Glyceraldehyde 3-phosphate | cytosol | 5.3.1.1 | k141_128_11 or k141_128_12 | -
Glyceraldehyde-3-phosphate dehydrogenase | Glyceraldehyde 3-phosphate + NAD+ + Phosphate <-> 3-Phospho-D-glyceroyl phosphate + H+ + NADH | cytosol | 1.2.1.12, 1.2.1.59 | k141_128_13 or k141_49_1 | -
Glyceraldehyde-3-phosphate dehydrogenase (NAD(P)+) (phosphorylating) | 3-Phospho-D-glyceroyl phosphate + H+ + NADPH -> Glyceraldehyde 3-phosphate + NADP+ + Phosphate | cytosol | 1.2.1.13, 1.2.1.59 | k141_128_13 | -
Phosphoglycerate kinase | 3-Phospho-D-glycerate + ATP <-> 3-Phospho-D-glyceroyl phosphate + ADP | cytosol | 2.7.2.3 | k141_128_12 | -
Fructose-bisphosphatase | D-Fructose 1,6-bisphosphate + H2O -> D-Fructose 6-phosphate + Phosphate | cytosol | 3.1.3.11 | k141_128_30 or k141_128_44 or k141_166_50 | -
Glucose-6-phosphateisomerase,glycosome | Alpha-D-glucose 6 phosphate <-> D-Fructose 6-phosphate | cytosol | - | k141_139_2 | -
Alcohol dehydrogenase (ethanol, NADP) | Ethanol + NADP+ <-> Acetaldehyde + H+ + NADPH | cytosol | 1.1.1.1, 1.1.1.184, 1.1.1.2, 1.1.1.21, 1.1.1.71 | k141_39_18 or k141_42_117 or k141_50_25 | -
Enolase | D-Glycerate 2-phosphate <-> H2O + Phosphoenolpyruvate | cytosol | 4.2.1.11 | k141_128_10 | -
Pyruvate kinase | ADP + H+ + Phosphoenolpyruvate -> ATP + Pyruvate | cytosol | 2.7.1.40 | k141_34_1 or k141_96_42 | -
L-lactate dehydrogenase | L-Lactate + NAD+ <-> H+ + NADH + Pyruvate | cytosol | 1.1.1.27 | k141_174_24 or k141_25_41 or k141_72_13 or (k141_174_24 and k141_72_13) | -
Pyruvate dehydrogenase | CoA + NAD+ + Pyruvate -> Acetyl-CoA + CO2 + NADH | cytosol | 1.2.1.51, 1.2.4.1, 1.8.1.4, 2.3.1.12 | k141_166_54 or k141_166_56 or (k141_166_53 and k141_166_54) or (k141_166_54 and k141_166_55) or (k141_166_53 and k141_166_54 and k141_166_55) or (k141_166_53 and k141_166_55 and k141_166_56) or (k141_166_53 and k141_166_54 and k141_166_55 and k141_166_56) | -
Pyruvate-ferredoxin oxidoreductase | CoA + 2 Oxidized ferredoxin + Pyruvate -> Acetyl-CoA + CO2 + 2 Reduced ferredoxin + H+ | cytosol | 1.2.7.1, 1.2.7.11 | k141_79_27 | -
Glucose-1-phosphatase | D-Glucose 1-phosphate + H2O -> D-Glucose + Phosphate | cytosol | 3.1.3.10 | k141_128_30 | -
Glycine-cleavage complex | Dihydrolipolprotein H2S2X + NAD+ -> H+ + Lipoylprotein S2X + NADH | cytosol | 1.8.1.4 | k141_166_53 or (k141_148_4 and k141_166_53) or (k141_166_53 and k141_42_16) | -
Glucose-1-phosphate adenylyltransferase | ATP + D-Glucose 1-phosphate + H+ -> ADPglucose + Diphosphate | cytosol | 2.7.7.27 | k141_33_35 | -
Phosphoglucomutase | D-Glucose 1-phosphate <-> Alpha-D-glucose 6 phosphate | cytosol | 5.4.2.2, 5.4.2.5 | k141_33_60 or k141_6_4 | -
Phosphoglycerate mutase | D-Glycerate 2-phosphate <-> 3-Phospho-D-glycerate | cytosol | 5.4.2.1, 5.4.2.11, 5.4.2.12 | k141_163_6 or k141_166_25 or k141_182_13 | -

Genes: k141_8_15, k141_39_18, k141_42_117, k141_50_25, k141_128_10, k141_182_1, k141_28_6, k141_65_10, k141_128_30, k141_128_44, k141_166_50, k141_139_2, k141_20_47, k141_25_63, k141_6_21, k141_128_13, k141_49_1, k141_166_53, k141_148_4, k141_42_16, k141_33_35, k141_42_42, k141_121_2, k141_33_6, k141_174_24, k141_25_41, k141_72_13, k141_166_54, k141_166_56, k141_166_55, k141_34_2, k141_33_60, k141_6_4, k141_128_12, k141_163_6, k141_166_25, k141_182_13, k141_79_27, k141_34_1, k141_96_42, k141_128_11

Subsystem: Glycolysis / Gluconeogenesis